Fatty acid degradation in Leptospira interrogans serogroup Icterohaemorrhagiae serovar Lai (strain IPAV)
Subsystem of Path2Models BMID000000142747, a genome-scale metabolic model of Leptospira interrogans serogroup Icterohaemorrhagiae serovar Lai (strain IPAV). It holds 11 reactions and 10 genes.
The model assigns no subsystems; reactions are grouped by the KEGG pathway of their KEGG reaction, so a group may be only a fragment of its pathway. Arrows are two-way because the pipeline did not curate directions.

- H2O + crotonoyl-CoA(4-) <=> (S)-3-hydroxybutanoyl-CoA(4-) in the intracellular. (S)-3-Hydroxybutanoyl-CoA hydro-lyase (EC 4.2.1.-, 4.2.1.116, 4.2.1.17, 4.2.1.55), encoded by LIF_A0836 or LIF_A0972.
- CoA + 3-oxohexanoyl-CoA <=> acetyl-CoA(4-) + butanoyl-CoA in the intracellular. butanoyl-CoA:acetyl-CoA C-butanoyltransferase (EC 2.3.1.155, 2.3.1.16, 2.3.1.9), encoded by LIF_A0390 or LIF_A2529 or LIF_A3297.
- CoA + acetoacetyl-CoA(4-) <=> 2 acetyl-CoA(4-) in the intracellular. Acetyl-CoA:acetyl-CoA C-acetyltransferase (EC 2.3.1.16, 2.3.1.9), encoded by LIF_A0390 or LIF_A2529 or LIF_A3297.
- H2O + trans-hex-2-enoyl-CoA <=> (S)-3-hydroxyhexanoyl-CoA in the intracellular. (S)-Hydroxyhexanoyl-CoA hydro-lyase (EC 4.2.1.-, 4.2.1.17, 4.2.1.74), encoded by LIF_A0836.
- H2O + trans-oct-2-enoyl-CoA <=> (S)-3-hydroxyoctanoyl-CoA in the intracellular. (S)-Hydroxyoctanoyl-CoA hydro-lyase (EC 4.2.1.17, 4.2.1.74), encoded by LIF_A0836.
- H2O + trans-dec-2-enoyl-CoA <=> (S)-3-hydroxydecanoyl-CoA in the intracellular. (S)-Hydroxydecanoyl-CoA hydro-lyase (EC 4.2.1.17, 4.2.1.74), encoded by LIF_A0836.
- H2O + trans-dodec-2-enoyl-CoA(4-) <=> (S)-3-hydroxylauroyl-CoA in the intracellular. (S)-3-Hydroxydodecanoyl-CoA hydro-lyase (EC 4.2.1.17, 4.2.1.74), encoded by LIF_A0836.
- H(+) + NADH(2-) + aldehyde <=> NAD(+) + a primary alcohol in the intracellular. primary_alcohol:NAD+ oxidoreductase (EC 1.1.1.1, 1.1.1.71), encoded by LIF_A2688.
- H2O + trans-tetradec-2-enoyl-CoA <=> (S)-3-hydroxytetradecanoyl-CoA in the intracellular. (S)-3-Hydroxytetradecanoyl-CoA hydro-lyase (EC 4.2.1.17, 4.2.1.74), encoded by LIF_A0836.
- H2O + (E)-hexadec-2-enoyl-CoA <=> (S)-3-hydroxypalmitoyl-CoA in the intracellular. (S)-3-Hydroxyhexadecanoyl-CoA hydro-lyase (EC 4.2.1.17, 4.2.1.74), encoded by LIF_A0836.
- diphosphate(3-) + AMP + palmitoyl-CoA <=> palmitate + CoA + ATP in the intracellular. Palmitate:CoA ligase (AMP-forming) (EC 6.2.1.12, 6.2.1.3), encoded by LIF_A0095 or LIF_A1774 or LIF_A1885 or LIF_B076.